Organism: Escherichia coli K-12
Category: Metabolite Pathway / Metabolic
Propagated by homology from SMP0641531

## Description
Phospholipids are membrane components in E. coli. The major phospholipids of E. coli are phosphatidylethanolamine, phosphatidylglycerol, and cardiolipin. All phospholipids contain sn-glycerol-3-phosphate esterified with fatty acids at the sn-1 and sn-2 positions. The reaction starts from a glycerone phosphate (dihydroxyacetone phosphate) produced in glycolysis. The glycerone phosphate is transformed into an sn-glycerol 3-phosphate (glycerol 3 phosphate) by NADPH-driven glycerol-3-phosphate dehydrogenase. sn-Glycerol 3-phosphate is transformed to a 1-acyl-sn-glycerol 3-phosphate (lysophosphatidic acid). This can be achieved by an sn-glycerol-3-phosphate acyltransferase that interacts either with a long-chain acyl-CoA or with an acyl-[acp]. The 1-acyl-sn-glycerol 3-phosphate is transformed into a 1,2-diacyl-sn-glycerol 3-phosphate (phosphatidic acid) through a 1-acylglycerol-3-phosphate O-acyltransferase. This compound is then converted into a CPD-diacylglycerol through a CTP phosphatidate cytididyltransferase. CPD-diacylglycerol can be transformed either into an L-1-phosphatidylserine or an L-1-phosphatidylglycerol-phosphate through a phosphatidylserine synthase or a phosphatidylglycerophosphate synthase, respectively. The L-1-phosphatidylserine transforms into L-1-phosphatidylethanolamine through a phosphatidylserine decarboxylase. On the other hand, L-1-phosphatidylglycerol-phosphate gets transformed into an L-1-phosphatidyl-glycerol through a phosphatidylglycerophosphatase. These 2 products combine to produce a cardiolipin and an ethanolamine. The L-1 phosphatidyl-glycerol can also interact with cardiolipin synthase resulting in a glycerol and a cardiolipin.

## References
PMID 8041620, PMID 9278503, PMID 16738553, PMID 10074094, PMID 6251087, PMID 6997313, PMID 1557036, PMID 2995358, PMID 2002065, PMID 9205837, PMID 3042771, PMID 7610040, PMID 2846511, PMID 8940025, PMID 9097039, PMID 2846510, PMID 8905232

Pathway: Cardiolipin Biosynthesis CL(19:0/16:1(9Z)/19:0/16:1(9Z)) (SMP0672946)